One subsystem of Model Exported from COBRA Toolbox (emilpaulitz/PCM), a genome-scale metabolic model of Arabidopsis thaliana: 15 reactions and 23 genes.

- NADP+ + Arogenate → NADPH + CO2, carbon dioxide + L-Tyrosine in the chloroplast. L-arogenate:NADP+ oxidoreductase (EC 1.3.1.78), encoded by KIW84_041224. Rhea 15417, 15418; KEGG R00733; MetaNetX MNXR106659.
- H+, proton + Prephenate ⇌ H2O, water + CO2, carbon dioxide + Phenylpyruvate in the chloroplast. prephenate hydro-lyase (decarboxylating; phenylpyruvate-forming) (EC 4.2.1.91, 4.2.1.51), encoded by lcl_JAMSHJ010000005.1_prot_KAI5412388.1_10181. Rhea 21648, 21649; KEGG R01373; MetaNetX MNXR151441.
- Ammonia + Chorismate ⇌ H2O, water + Pyruvate + H+, proton + Anthranilate in the chloroplast. chorismate pyruvate-lyase (amino-accepting; anthranilate-forming) (EC 4.1.3.27), encoded by KIW84_053728 or KIW84_062978. KEGG R00985; MetaNetX MNXR152986.
- Indoleglycerol phosphate ⇌ 2 H+, proton + Glyceraldehyde 3-phosphate + Indole in the chloroplast. (1S,2R)-1-C-(indol-3-yl)glycerol 3-phosphate D-glyceraldehyde-3-phosphate-lyase (EC 4.2.1.20, 4.1.2.8), encoded by (TSA1 [At3g54640] and (lcl_JAMSHJ010000005.1_prot_KAI5409407.1_7200 or lcl_JAMSHJ010000005.1_prot_KAI5409460.1_7254 or lcl_JAMSHJ010000005.1_prot_KAI5409461.1_7253)) or (TSA1 [At3g54640] and (lcl_JAMSHJ010000005.1_prot_KAI5409407.1_7200 or lcl_JAMSHJ010000005.1_prot_KAI5409460.1_7254 or lcl_JAMSHJ010000005.1_prot_KAI5409461.1_7253)). Rhea 14081, 14082; KEGG R02340; MetaNetX MNXR151536.
- 3 H+, proton + N-(5-Phospho-D-ribosyl)anthranilate → 1-(2-Carboxyphenylamino)-1-deoxy-D-ribulose 5-phosphate in the chloroplast. N-(5-Phospho-beta-D-ribosyl)anthranilate ketol-isomerase (EC 5.3.1.24), encoded by KIW84_053777. Rhea 21540, 21541; KEGG R03509; MetaNetX MNXR103156.
- 1-(2-Carboxyphenylamino)-1-deoxy-D-ribulose 5-phosphate → H2O, water + CO2, carbon dioxide + Indoleglycerol phosphate in the chloroplast. 1-(2-Carboxyphenylamino)-1-deoxy-D-ribulose-5-phosphate carboxy-lyase(cyclizing) (EC 4.1.1.48), encoded by KIW84_014981. Rhea 23476, 23477; KEGG R03508; MetaNetX MNXR145290.
- Serine + Indoleglycerol phosphate → H2O, water + L-Tryptophan + 2 H+, proton + Glyceraldehyde 3-phosphate in the chloroplast. L-serine hydro-lyase [adding 1-C-(indol-3-yl)glycerol 3-phosphate; L-tryptophan and glyceraldehyde-3-phosphate-forming] (EC 4.2.1.20), encoded by (TSA1 [At3g54640] and (lcl_JAMSHJ010000005.1_prot_KAI5409407.1_7200 or lcl_JAMSHJ010000005.1_prot_KAI5409460.1_7254 or lcl_JAMSHJ010000005.1_prot_KAI5409461.1_7253)) or (TSA1 [At3g54640] and (lcl_JAMSHJ010000005.1_prot_KAI5409407.1_7200 or lcl_JAMSHJ010000005.1_prot_KAI5409460.1_7254 or lcl_JAMSHJ010000005.1_prot_KAI5409461.1_7253)). Rhea 10532, 10533; KEGG R02722; MetaNetX MNXR146414.
- H+, proton + Arogenate → H2O, water + CO2, carbon dioxide + Phenylalanine in the chloroplast. AGN dehydratase (EC 4.2.1.91), encoded by KIW84_057164 or KIW84_074494 or lcl_JAMSHJ010000005.1_prot_KAI5412388.1_10181. Rhea 12536, 12537; KEGG R00691; MetaNetX MNXR95958.
- alpha-Ketoglutarate, 2-Oxoglutarate + Phenylalanine ⇌ Glutamate + Phenylpyruvate in the chloroplast. L-Phenylalanine:2-oxoglutarate aminotransferase (EC 2.6.1.1, 2.6.1.9), encoded by lcl_JAMSHJ010000006.1_prot_KAI5393753.1_1106 or lcl_JAMSHJ010000006.1_prot_KAI5393754.1_1107. Rhea 25152, 25153; KEGG R00694; MetaNetX MNXR126234.
- NADP+ + H+, proton + Prephenate → NADPH + CO2, carbon dioxide + 3-(4-Hydroxyphenyl)pyruvate in the chloroplast. prephenate:NADP+ oxidoreductase(decarboxylating) (EC 1.3.1.13), no gene assigned. Rhea 21640, 21641; KEGG R01730; MetaNetX MNXR146106. Imported from aragem model, gpr from Uniprot
- Serine + Indole → H2O, water + L-Tryptophan in the chloroplast. L-serine hydro-lyase (adding indole; L-tryptophan-forming) (EC 4.2.1.20), encoded by (TSA1 [At3g54640] and (lcl_JAMSHJ010000005.1_prot_KAI5409407.1_7200 or lcl_JAMSHJ010000005.1_prot_KAI5409460.1_7254 or lcl_JAMSHJ010000005.1_prot_KAI5409461.1_7253)) or (TSA1 [At3g54640] and (lcl_JAMSHJ010000005.1_prot_KAI5409407.1_7200 or lcl_JAMSHJ010000005.1_prot_KAI5409460.1_7254 or lcl_JAMSHJ010000005.1_prot_KAI5409461.1_7253)). Rhea 26434, 26435; KEGG R00674; MetaNetX MNXR146597.
- Diphosphate, Pyrophosphate + N-(5-Phospho-D-ribosyl)anthranilate ⇌ Anthranilate + 5-Phosphoribosyl 1-pyrophosphate in the chloroplast. N-(5-Phospho-D-ribosyl)anthranilate:pyrophosphate phosphoribosyl-transferase (EC 2.4.2.18), encoded by KIW84_053385. Rhea 11768, 11769; KEGG R01073; MetaNetX MNXR190678.
- Glutamine + Chorismate → Pyruvate + Glutamate + H+, proton + Anthranilate in the chloroplast. Chorismate pyruvate-lyase (amino-accepting) (EC 4.1.3.27), encoded by (AT1G24807 [At1g24807] and ASA2 [At2g29690] and AT3G55870 [At3g55870] and AT5G57890 [At5g57890]) or (lcl_JAMSHJ010000006.1_prot_KAI5396980.1_4333 and ASA2 [At2g29690] and AT3G55870 [At3g55870] and AT5G57890 [At5g57890]) or (ASB1 [At1g25220] and ASA2 [At2g29690] and AT3G55870 [At3g55870] and AT5G57890 [At5g57890]) or (AT1G24807 [At1g24807] and ASA2 [At2g29690] and ASA1 [At5g05730] and AT5G57890 [At5g57890]) or (lcl_JAMSHJ010000006.1_prot_KAI5396980.1_4333 and ASA2 [At2g29690] and ASA1 [At5g05730] and AT5G57890 [At5g57890]) or (ASB1 [At1g25220] and ASA2 [At2g29690] and ASA1 [At5g05730] and AT5G57890 [At5g57890]). Rhea 21732, 21733; KEGG R00986; MetaNetX MNXR95843. GPR curated from Uniprot stating that this enzyme is aheterotetramer, and a phylogenetic tree from an MSA of allgenes from KEGG associated to this reaction to find out whichof the genes not manually curated in Uniprot is an isoform ofwhich manually curated subunit.
- Chorismate ⇌ Prephenate in the chloroplast. Chorismate pyruvatemutase (EC 5.4.99.5), no gene assigned. Rhea 13897, 13898; KEGG R01715; MetaNetX MNXR153200.
- Oxaloacetate + Arogenate ⇌ Aspartate + Prephenate in the chloroplast. L-arogenate:2-oxoglutarate aminotransferase (EC 2.6.1.57, 2.6.1.78), encoded by AAT [At2g22250]. Rhea 20445, 20446; KEGG R01731; MetaNetX MNXR147400. Imported from aragem model, gpr from Uniprot

Subsystem: Phenylalanine, tyrosine and tryptophan biosynthesis